BH (cumbof/muODE): mono-trans, poly-cis decaprenyl phosphate biosynthesis
Organism: an organism or community that the file does not name
3 reactions and 1 gene.

- Isopentenyldiphosphate <=> DMAPP in the cytosol. Isopentenyl-diphosphate delta3-delta2-isomerase (EC 5.3.3.2), no gene assigned.
- Isopentenyldiphosphate + DMAPP <=> PPi + H+ + Geranyldiphosphate in the cytosol. Dimethylallyl-diphosphate:isopentenyl-diphosphate (EC 2.5.1.1), encoded by CP136423_1_2030.
- Isopentenyl phosphate <=> DMAP in the cytosol. Isopentenyl phosphate isomerase (EC 5.3.3.2), no gene assigned.